One subsystem of Generated by homology with MetaCyc database (JunGeng/Microbiota-D3), a genome-scale metabolic model of Eubacterium ventriosum ATCC 27560: 8 reactions and 9 genes.

reaction | equation | compartment | EC | gene rule | PMID
6-phosphofructokinase;6-phosphofructose kinase | ATP + beta-D-fructofuranose 6-phosphate -> ADP + beta-D-fructose 1,6-bisphosphate + H+ | system | 2.7.1.11 | NQ558_RS07810 | -
fructose-bisphosphate aldolase;fructose-1,6-bisphosphate aldolase;D-fructose-1,6-bisphosphate D-glyceraldehyde-3-phosphate-lyase (glycerone-phosphate-forming);fructose bisphosphate aldolase;D-fructose 1,6-bisphosphate aldolase | beta-D-fructose 1,6-bisphosphate <-> glycerone phosphate + D-glyceraldehyde 3-phosphate | system | 4.1.2.13 | fba | -
triose phosphate isomerase;D-glyceraldehyde-3-phosphate aldose-ketose-isomerase;triosephosphate isomerase;triose-phosphate isomerase | D-glyceraldehyde 3-phosphate <-> glycerone phosphate | system | 5.3.1.1 | NQ558_RS06985 or tpiA | -
glyceraldehyde-3-phosphate dehydrogenase;NAD-dependent glyceraldehyde-3-phosphate dehydrogenase;NAD+-dependent glyceraldehyde-3-phosphate dehydrogenase;glyceraldehyde 3-phosphate dehydrogenase | D-glyceraldehyde 3-phosphate + NAD+ + phosphate <-> 3-phospho-D-glyceroyl-phosphate + NADH + H+ | system | 1.2.1.12 | gap | -
phosphoglycerate kinase;3-phosphoglycerate kinase | ATP + 3-phospho-D-glycerate <-> ADP + 3-phospho-D-glyceroyl-phosphate | system | 2.7.2.3 | NQ558_RS06985 | -
2,3-bisphosphoglycerate-independent phosphoglycerate mutase;2,3-bisphosphoglycerate-dependent phosphoglycerate mutase;cofactor-independent phosphoglycerate mutase | 2-phospho-D-glycerate <-> 3-phospho-D-glycerate | system | 5.4.2.12 | gpmI or NQ558_RS10675 | -
enolase;phosphoglycerate enolase;phosphopyruvate hydratase | 2-phospho-D-glycerate <-> phosphoenolpyruvate + H2O | system | 4.2.1.11 | eno or eno | -
pyruvate kinase | ADP + phosphoenolpyruvate + H+ -> ATP + pyruvate | system | 2.7.1.40 | pyk | -

Subsystem: glycolysis IV (plant cytosol)